Transport in Latilactobacillus sakei
Subsystem of Lactobacillus sakei strain RI-517 (Tjmoutinho/Lactobacillus), a genome-scale metabolic model of Latilactobacillus sakei. It holds 95 reactions and 64 genes.
The model file names no subsystems; reactions are grouped by the subsystem or pathway that their identifiers have in BiGG, VMH, KEGG or MetaCyc, so a group may be only a fragment of its pathway.

reaction | equation | compartment | EC | gene rule | PMID
rxn05614_c: L-methionine R-oxide transport via ABC system | H2O [cytosol] + ATP [cytosol] + L-methionine R-oxide [extracellular] → ADP [cytosol] + Phosphate [cytosol] + H+ [cytosol] + L-methionine R-oxide [cytosol] | several | - | 1599__SBML_DOTDSBML_DOT__peg_._390 and 1599__SBML_DOTDSBML_DOT__peg_._391 | -
rxn10344_c: Lead (Pb+2) ABC transporter | H2O [cytosol] + ATP [cytosol] + Pb [cytosol] → ADP [cytosol] + Phosphate [cytosol] + H+ [cytosol] + Pb [extracellular] | several | - | 1599__SBML_DOTDSBML_DOT__peg_._1515 or 1599__SBML_DOTDSBML_DOT__peg_._1685 or 1599__SBML_DOTDSBML_DOT__peg_._1960 or 1599__SBML_DOTDSBML_DOT__peg_._1992 or 1599__SBML_DOTDSBML_DOT__peg_._721 | -
rxn05542_c: oligopeptide-transporting ATPase | H2O [cytosol] + ATP [cytosol] + L-alanylglycine [extracellular] → ADP [cytosol] + Phosphate [cytosol] + H+ [cytosol] + L-alanylglycine [cytosol] | several | 3.6.3.23, 3.A.1.5.- | 1599__SBML_DOTDSBML_DOT__peg_._1334 or 1599__SBML_DOTDSBML_DOT__peg_._1336 or 1599__SBML_DOTDSBML_DOT__peg_._1335 or (1599__SBML_DOTDSBML_DOT__peg_._1338 or 1599__SBML_DOTDSBML_DOT__peg_._504) | -
rxn05545_c: Dipeptide transport via ABC system (ala-thr) | H2O [cytosol] + ATP [cytosol] + ala-L-Thr-L [extracellular] → ADP [cytosol] + Phosphate [cytosol] + H+ [cytosol] + ala-L-Thr-L [cytosol] | several | 3.A.1.5.- | 1599__SBML_DOTDSBML_DOT__peg_._1334 or 1599__SBML_DOTDSBML_DOT__peg_._1336 or 1599__SBML_DOTDSBML_DOT__peg_._1335 or (1599__SBML_DOTDSBML_DOT__peg_._1338 or 1599__SBML_DOTDSBML_DOT__peg_._504) | -
rxn05541_c: Dipeptide transport via ABC system (ala-glu) | H2O [cytosol] + ATP [cytosol] + ala-L-glu-L [extracellular] → ADP [cytosol] + Phosphate [cytosol] + H+ [cytosol] + ala-L-glu-L [cytosol] | several | 3.A.1.5.- | 1599__SBML_DOTDSBML_DOT__peg_._1334 or 1599__SBML_DOTDSBML_DOT__peg_._1336 or 1599__SBML_DOTDSBML_DOT__peg_._1335 or (1599__SBML_DOTDSBML_DOT__peg_._1338 or 1599__SBML_DOTDSBML_DOT__peg_._504) | -
rxn05647_c: salicin transport via PEP:Pyr PTS | Phosphoenolpyruvate [cytosol] + Salicin [extracellular] ⇌ Pyruvate [cytosol] + Salicin-6P [cytosol] | several | - | 1599__SBML_DOTDSBML_DOT__peg_._1958 | -
rxn05569_c: D-glucosamine transport via PEP:Pyr PTS | Phosphoenolpyruvate [cytosol] + GLUM [extracellular] ⇌ Pyruvate [cytosol] + D-Glucosamine phosphate [cytosol] | several | - | 1599__SBML_DOTDSBML_DOT__peg_._1958 | -
rxn05560_c: D-fructose transport via PEP:Pyr PTS | Phosphoenolpyruvate [cytosol] + D-Fructose [extracellular] ⇌ Pyruvate [cytosol] + D-fructose-1-phosphate [cytosol] | several | - | 1599__SBML_DOTDSBML_DOT__peg_._1958 and 1599__SBML_DOTDSBML_DOT__peg_._706 and 1599__SBML_DOTDSBML_DOT__peg_._706 and 1599__SBML_DOTDSBML_DOT__peg_._706 | -
rxn05617_c: mannitol transport via PEP:Pyr PTS | Phosphoenolpyruvate [cytosol] + D-Mannitol [extracellular] ⇌ Pyruvate [cytosol] + D-mannitol-1-phosphate [cytosol] | several | - | 1599__SBML_DOTDSBML_DOT__peg_._1958 | -
rxn05607_c: maltose transport via PEP:Pyr PTS | Phosphoenolpyruvate [cytosol] + Maltose [extracellular] ⇌ Pyruvate [cytosol] + maltose-6-phosphate [cytosol] | several | - | 1599__SBML_DOTDSBML_DOT__peg_._1958 | -
rxn05655_c: sucrose transport via PEP:Pyr PTS | Phosphoenolpyruvate [cytosol] + Sucrose [extracellular] ⇌ Pyruvate [cytosol] + 6-Phosphosucrose [cytosol] | several | - | 1599__SBML_DOTDSBML_DOT__peg_._1958 and 1599__SBML_DOTDSBML_DOT__peg_._292 and 1599__SBML_DOTDSBML_DOT__peg_._292 | -
rxn05567_c: Galactitol transport via PEP:Pyr PTS | Phosphoenolpyruvate [cytosol] + Dulcose [extracellular] ⇌ Pyruvate [cytosol] + Galactitol 1-phosphate [cytosol] | several | - | 1599__SBML_DOTDSBML_DOT__peg_._1958 | -
rxn05485_c: N-Acetyl-D-glucosamine transport via PEP:Pyr PTS | Phosphoenolpyruvate [cytosol] + N-Acetyl-D-glucosamine [extracellular] ⇌ Pyruvate [cytosol] + N-Acetyl-D-glucosamine 6-phosphate [cytosol] | several | - | 1599__SBML_DOTDSBML_DOT__peg_._1958 and 1599__SBML_DOTDSBML_DOT__peg_._611 and 1599__SBML_DOTDSBML_DOT__peg_._611 | -
rxn05501_c: arbutin transport via PEP:Pyr PTS | Phosphoenolpyruvate [cytosol] + Ursin [extracellular] ⇌ Pyruvate [cytosol] + Arbutin-6P [cytosol] | several | - | 1599__SBML_DOTDSBML_DOT__peg_._1958 | -
rxn10184_c: D-sorbitol transport via PEP:Pyr PTS | Phosphoenolpyruvate [cytosol] + Sorbitol [extracellular] ⇌ Pyruvate [cytosol] + Sorbitol 6-phosphate [cytosol] | several | - | 1599__SBML_DOTDSBML_DOT__peg_._1958 | -
rxn05610_c: D-mannose transport via PEP:Pyr PTS | Phosphoenolpyruvate [cytosol] + D-Mannose [extracellular] ⇌ Pyruvate [cytosol] + D-mannose-6-phosphate [cytosol] | several | - | 1599__SBML_DOTDSBML_DOT__peg_._1429 or ((1599__SBML_DOTDSBML_DOT__peg_._1430 or 1599__SBML_DOTDSBML_DOT__peg_._1431) and 1599__SBML_DOTDSBML_DOT__peg_._1432 and 1599__SBML_DOTDSBML_DOT__peg_._1432 and 1599__SBML_DOTDSBML_DOT__peg_._1958) | -
rxn05226_c: D-glucose transport via PEP:Pyr PTS | D-Glucose [extracellular] + Phosphoenolpyruvate [cytosol] ⇌ Pyruvate [cytosol] + D-glucose-6-phosphate [cytosol] | several | - | 1599__SBML_DOTDSBML_DOT__peg_._1958 | -
rxn02005_c: trehalose transport via PEP:Pyr PTS | Phosphoenolpyruvate [cytosol] + TRHL [extracellular] ⇌ Pyruvate [cytosol] + Trehalose 6-phosphate [cytosol] | several | - | 1599__SBML_DOTDSBML_DOT__peg_._1866 and 1599__SBML_DOTDSBML_DOT__peg_._1866 and 1599__SBML_DOTDSBML_DOT__peg_._1958 | -
rxn05518_c: cellobiose transport via PEP:Pyr PTS | Phosphoenolpyruvate [cytosol] + CELB [extracellular] ⇌ Pyruvate [cytosol] + cellobiose 6-phoshate [cytosol] | several | - | ((1599__SBML_DOTDSBML_DOT__peg_._1093 or 1599__SBML_DOTDSBML_DOT__peg_._1963 or 1599__SBML_DOTDSBML_DOT__peg_._869) and 1599__SBML_DOTDSBML_DOT__peg_._108) or 1599__SBML_DOTDSBML_DOT__peg_._1199 | -
rxn05516_c: Cadmium-translocating P-type ATPase | H2O [cytosol] + ATP [cytosol] + Cd2+ [cytosol] → ADP [cytosol] + Phosphate [cytosol] + H+ [cytosol] + Cd2+ [extracellular] | several | 3.6.3.3, 3.6.3.46, 3.A.3.-.- | 1599__SBML_DOTDSBML_DOT__peg_._1515 or 1599__SBML_DOTDSBML_DOT__peg_._1685 or 1599__SBML_DOTDSBML_DOT__peg_._1960 or 1599__SBML_DOTDSBML_DOT__peg_._1992 or 1599__SBML_DOTDSBML_DOT__peg_._721 | -
rxn05319_c: H2Ot5 | H2O [cytosol] → H2O [extracellular] | several | - | - | -
rxn05298_c: Na+/glutamate symport | L-Glutamate [extracellular] + Na+ [extracellular] ⇌ L-Glutamate [cytosol] + Na+ [cytosol] | several | - | 1599__SBML_DOTDSBML_DOT__peg_._1433 | -
rxn05500_c: L-arabinose transport via proton symport | H+ [extracellular] + L-Arabinose [extracellular] ⇌ H+ [cytosol] + L-Arabinose [cytosol] | several | - | 1599__SBML_DOTDSBML_DOT__peg_._1538 | -
rxn05539_c: oligopeptide-transporting ATPase | H2O [cytosol] + ATP [cytosol] + Cys-Gly [extracellular] → ADP [cytosol] + Phosphate [cytosol] + H+ [cytosol] + Cys-Gly [cytosol] | several | 3.6.3.23, 3.A.1.5.- | 1599__SBML_DOTDSBML_DOT__peg_._1334 or 1599__SBML_DOTDSBML_DOT__peg_._1336 or 1599__SBML_DOTDSBML_DOT__peg_._1335 or (1599__SBML_DOTDSBML_DOT__peg_._1338 or 1599__SBML_DOTDSBML_DOT__peg_._504) | -
rxn05571_c: D-gluconate transport via proton symport, reversible | H+ [extracellular] + GLCN [extracellular] ⇌ H+ [cytosol] + GLCN [cytosol] | several | - | 1599__SBML_DOTDSBML_DOT__peg_._1923 | -
rxn10131_c: arginine/ornithine antiporter | L-Arginine [extracellular] + Ornithine [cytosol] ⇌ L-Arginine [cytosol] + Ornithine [extracellular] | several | - | 1599__SBML_DOTDSBML_DOT__peg_._1176 or 1599__SBML_DOTDSBML_DOT__peg_._1178 or 1599__SBML_DOTDSBML_DOT__peg_._1697 | -
rxn05535_c: oligopeptide-transporting ATPase | H2O [cytosol] + ATP [cytosol] + Gly-Met [extracellular] → ADP [cytosol] + Phosphate [cytosol] + H+ [cytosol] + Gly-Met [cytosol] | several | 3.6.3.23, 3.A.1.5.- | 1599__SBML_DOTDSBML_DOT__peg_._1334 or 1599__SBML_DOTDSBML_DOT__peg_._1336 or 1599__SBML_DOTDSBML_DOT__peg_._1335 or (1599__SBML_DOTDSBML_DOT__peg_._1338 or 1599__SBML_DOTDSBML_DOT__peg_._504) | -
rxn05145_c: phosphate-transporting ATPase | H2O [cytosol] + ATP [cytosol] + Phosphate [extracellular] ⇌ ADP [cytosol] + 2 Phosphate [cytosol] + H+ [cytosol] | several | 3.6.3.27, 3.A.1.7.-, 7.3.2.1 | (1599__SBML_DOTDSBML_DOT__peg_._549 or 1599__SBML_DOTDSBML_DOT__peg_._550) and (1599__SBML_DOTDSBML_DOT__peg_._553 or 1599__SBML_DOTDSBML_DOT__peg_._970) and 1599__SBML_DOTDSBML_DOT__peg_._551 and 1599__SBML_DOTDSBML_DOT__peg_._552 | -
rxn05219_c: nonpolar-amino-acid-transporting ATPase | H2O [cytosol] + ATP [cytosol] + L-Methionine [extracellular] → ADP [cytosol] + Phosphate [cytosol] + L-Methionine [cytosol] + H+ [cytosol] | several | 3.6.3.22 | 1599__SBML_DOTDSBML_DOT__peg_._390 and 1599__SBML_DOTDSBML_DOT__peg_._391 | -
rxn05184_c: Choline ABC transport | H2O [cytosol] + ATP [cytosol] + Choline sulfate [extracellular] → ADP [cytosol] + Phosphate [cytosol] + H+ [cytosol] + Choline sulfate [cytosol] | several | - | 1599__SBML_DOTDSBML_DOT__peg_._231 | -
rxn05150_c: zinc transport via ABC system | H2O [cytosol] + ATP [cytosol] + Zn2+ [extracellular] → ADP [cytosol] + Phosphate [cytosol] + Zn2+ [cytosol] + H+ [cytosol] | several | 3.A.1.15.-, 7.2.2.s | 1599__SBML_DOTDSBML_DOT__peg_._1907 | -
rxn05159_c: choline transport via ABC system | H2O [cytosol] + ATP [cytosol] + Choline [extracellular] → ADP [cytosol] + Phosphate [cytosol] + H+ [cytosol] + Choline [cytosol] | several | - | 1599__SBML_DOTDSBML_DOT__peg_._231 | -
rxn05533_c: oligopeptide-transporting ATPase | H2O [cytosol] + ATP [cytosol] + ala-L-asp-L [extracellular] → ADP [cytosol] + Phosphate [cytosol] + H+ [cytosol] + ala-L-asp-L [cytosol] | several | 3.6.3.23, 3.A.1.5.- | 1599__SBML_DOTDSBML_DOT__peg_._1334 or 1599__SBML_DOTDSBML_DOT__peg_._1336 or 1599__SBML_DOTDSBML_DOT__peg_._1335 or (1599__SBML_DOTDSBML_DOT__peg_._1338 or 1599__SBML_DOTDSBML_DOT__peg_._504) | -
rxn12850_c: Gly-Phe ABC transporters | H2O [cytosol] + ATP [cytosol] + Gly-Phe [extracellular] → ADP [cytosol] + Phosphate [cytosol] + H+ [cytosol] + Gly-Phe [cytosol] | several | 3.A.1.5.- | 1599__SBML_DOTDSBML_DOT__peg_._1334 or 1599__SBML_DOTDSBML_DOT__peg_._1336 or 1599__SBML_DOTDSBML_DOT__peg_._1335 or (1599__SBML_DOTDSBML_DOT__peg_._1338 or 1599__SBML_DOTDSBML_DOT__peg_._504) | -
rxn05307_c: SERt2 | L-Serine [extracellular] + H+ [extracellular] ⇌ L-Serine [cytosol] + H+ [cytosol] | several | 2.A.42.-.- | 1599__SBML_DOTDSBML_DOT__peg_._826 | -
rxn05671_c: D-xylose transport in via proton symport | H+ [extracellular] + Xylose [extracellular] ⇌ H+ [cytosol] + Xylose [cytosol] | several | - | 1599__SBML_DOTDSBML_DOT__peg_._1538 | -
rxn05183_c: D-methionine transport via ABC system | H2O [cytosol] + ATP [cytosol] + D-Methionine [extracellular] → ADP [cytosol] + Phosphate [cytosol] + H+ [cytosol] + D-Methionine [cytosol] | several | 7.4.2.j | 1599__SBML_DOTDSBML_DOT__peg_._390 and 1599__SBML_DOTDSBML_DOT__peg_._391 | -
rxn05193_c: Butyro-betaine ABC transport | H2O [cytosol] + ATP [cytosol] + Butyro-betaine [extracellular] → ADP [cytosol] + Phosphate [cytosol] + H+ [cytosol] + Butyro-betaine [cytosol] | several | - | (1599__SBML_DOTDSBML_DOT__peg_._1530 or 1599__SBML_DOTDSBML_DOT__peg_._864) and (1599__SBML_DOTDSBML_DOT__peg_._1530 or 1599__SBML_DOTDSBML_DOT__peg_._865) and 1599__SBML_DOTDSBML_DOT__peg_._863 | -
rxn12848_c: Gly-Cys ABC transporters | H2O [cytosol] + ATP [cytosol] + Gly-Cys [extracellular] → ADP [cytosol] + Phosphate [cytosol] + H+ [cytosol] + Gly-Cys [cytosol] | several | 3.A.1.5.- | 1599__SBML_DOTDSBML_DOT__peg_._1334 or 1599__SBML_DOTDSBML_DOT__peg_._1336 or 1599__SBML_DOTDSBML_DOT__peg_._1335 or (1599__SBML_DOTDSBML_DOT__peg_._1338 or 1599__SBML_DOTDSBML_DOT__peg_._504) | -
rxn05202_c: Xanthine ion-coupled transport | H+ [extracellular] + XAN [extracellular] ⇌ H+ [cytosol] + XAN [cytosol] | several | 2.A.40.-.- | 1599__SBML_DOTDSBML_DOT__peg_._642 | -
rxn05547_c: oligopeptide-transporting ATPase | H2O [cytosol] + ATP [cytosol] + Gly-Gln [extracellular] → ADP [cytosol] + Phosphate [cytosol] + H+ [cytosol] + Gly-Gln [cytosol] | several | 3.6.3.23, 3.A.1.5.- | 1599__SBML_DOTDSBML_DOT__peg_._1334 or 1599__SBML_DOTDSBML_DOT__peg_._1336 or 1599__SBML_DOTDSBML_DOT__peg_._1335 or (1599__SBML_DOTDSBML_DOT__peg_._1338 or 1599__SBML_DOTDSBML_DOT__peg_._504) | -
rxn05682_c: allantoin transport in via proton symport | H+ [extracellular] + Allantoin [extracellular] ⇌ H+ [cytosol] + Allantoin [cytosol] | several | - | 1599__SBML_DOTDSBML_DOT__peg_._1856 | -
rxn05566_c: D-galactose transport in via proton symport | H+ [extracellular] + Galactose [extracellular] ⇌ H+ [cytosol] + Galactose [cytosol] | several | - | 1599__SBML_DOTDSBML_DOT__peg_._1538 | -
rxn05527_c: cytosine transport in via proton symport | H+ [extracellular] + Cytosine [extracellular] ⇌ H+ [cytosol] + Cytosine [cytosol] | several | - | 1599__SBML_DOTDSBML_DOT__peg_._1856 | -
rxn09657_c: Thiamine transporter | H+ [extracellular] + Thiamin [extracellular] ⇌ H+ [cytosol] + Thiamin [cytosol] | several | - | 1599__SBML_DOTDSBML_DOT__peg_._1856 | -
rxn09674_c: L-lysine reversible transport via proton symport | L-Lysine [extracellular] + H+ [extracellular] ⇌ L-Lysine [cytosol] + H+ [cytosol] | several | - | 1599__SBML_DOTDSBML_DOT__peg_._276 | -
rxn05181_c: Glycine betaine transport via ABC system | H2O [cytosol] + ATP [cytosol] + BET [extracellular] → ADP [cytosol] + Phosphate [cytosol] + H+ [cytosol] + BET [cytosol] | several | 3.A.1.12.- | ((1599__SBML_DOTDSBML_DOT__peg_._1530 or 1599__SBML_DOTDSBML_DOT__peg_._864) and (1599__SBML_DOTDSBML_DOT__peg_._1530 or 1599__SBML_DOTDSBML_DOT__peg_._865) and 1599__SBML_DOTDSBML_DOT__peg_._863) or 1599__SBML_DOTDSBML_DOT__peg_._863 | -
rxn12851_c: Gly-Try ABC transporters | H2O [cytosol] + ATP [cytosol] + Gly-Tyr [extracellular] → ADP [cytosol] + Phosphate [cytosol] + H+ [cytosol] + Gly-Tyr [cytosol] | several | 3.A.1.5.- | 1599__SBML_DOTDSBML_DOT__peg_._1334 or 1599__SBML_DOTDSBML_DOT__peg_._1336 or 1599__SBML_DOTDSBML_DOT__peg_._1335 or (1599__SBML_DOTDSBML_DOT__peg_._1338 or 1599__SBML_DOTDSBML_DOT__peg_._504) | -
rxn05195_c: ATP phosphohydrolase (ferric-ion-transporting) | H2O [cytosol] + ATP [cytosol] + fe3 [extracellular] → ADP [cytosol] + Phosphate [cytosol] + H+ [cytosol] + fe3 [cytosol] | several | 3.6.3.30, 7.2.2.e | - | -
rxn05209_c: Proton sodium antiport | H+ [cytosol] + Na+ [extracellular] ⇌ H+ [extracellular] + Na+ [cytosol] | several | - | 1599__SBML_DOTDSBML_DOT__peg_._856 or 1599__SBML_DOTDSBML_DOT__peg_._411 or 1599__SBML_DOTDSBML_DOT__peg_._411 | -
rxn05618_c: manganese transport in via proton symport | Mn2+ [extracellular] + H+ [extracellular] → Mn2+ [cytosol] + H+ [cytosol] | several | 2.A.55.-.- | 1599__SBML_DOTDSBML_DOT__peg_._672 or 1599__SBML_DOTDSBML_DOT__peg_._860 | -
rxn10474_c: cobalt transport in/out via permease (no H+) | Co2+ [cytosol] ⇌ Co2+ [extracellular] | several | - | 1599__SBML_DOTDSBML_DOT__peg_._1623 or 1599__SBML_DOTDSBML_DOT__peg_._577 | -
rxn05504_c: arsenobetaine transport in via ABC system | H2O [cytosol] + ATP [cytosol] + ARSENOBETAINE [extracellular] → ADP [cytosol] + Phosphate [cytosol] + H+ [cytosol] + ARSENOBETAINE [cytosol] | several | - | (1599__SBML_DOTDSBML_DOT__peg_._1530 or 1599__SBML_DOTDSBML_DOT__peg_._864) and (1599__SBML_DOTDSBML_DOT__peg_._1530 or 1599__SBML_DOTDSBML_DOT__peg_._865) and 1599__SBML_DOTDSBML_DOT__peg_._863 | -
rxn05613_c: L-methionine S-oxide transport via ABC system | H2O [cytosol] + ATP [cytosol] + L-Methionine S-oxide [extracellular] → ADP [cytosol] + Phosphate [cytosol] + H+ [cytosol] + L-Methionine S-oxide [cytosol] | several | - | 1599__SBML_DOTDSBML_DOT__peg_._390 and 1599__SBML_DOTDSBML_DOT__peg_._391 | -
rxn10343_c: Mercury (Hg+2) ABC transporter | H2O [cytosol] + ATP [cytosol] + Hg2+ [cytosol] → ADP [cytosol] + Phosphate [cytosol] + H+ [cytosol] + Hg2+ [extracellular] | several | - | 1599__SBML_DOTDSBML_DOT__peg_._1515 or 1599__SBML_DOTDSBML_DOT__peg_._1685 or 1599__SBML_DOTDSBML_DOT__peg_._1960 or 1599__SBML_DOTDSBML_DOT__peg_._1992 or 1599__SBML_DOTDSBML_DOT__peg_._721 | -
rxn05544_c: oligopeptide-transporting ATPase | H2O [cytosol] + ATP [cytosol] + Ala-Leu [extracellular] → ADP [cytosol] + Phosphate [cytosol] + H+ [cytosol] + Ala-Leu [cytosol] | several | 3.6.3.23, 3.A.1.5.- | 1599__SBML_DOTDSBML_DOT__peg_._1334 or 1599__SBML_DOTDSBML_DOT__peg_._1336 or 1599__SBML_DOTDSBML_DOT__peg_._1335 or (1599__SBML_DOTDSBML_DOT__peg_._1338 or 1599__SBML_DOTDSBML_DOT__peg_._504) | -
rxn05537_c: oligopeptide-transporting ATPase | H2O [cytosol] + ATP [cytosol] + gly-asp-L [extracellular] → ADP [cytosol] + Phosphate [cytosol] + H+ [cytosol] + gly-asp-L [cytosol] | several | 3.6.3.23 | 1599__SBML_DOTDSBML_DOT__peg_._1334 or 1599__SBML_DOTDSBML_DOT__peg_._1336 or 1599__SBML_DOTDSBML_DOT__peg_._1335 or (1599__SBML_DOTDSBML_DOT__peg_._1338 or 1599__SBML_DOTDSBML_DOT__peg_._504) | -
rxn05160_c: monosaccharide-transporting ATPase | H2O [cytosol] + ATP [cytosol] + D-Ribose [extracellular] → ADP [cytosol] + Phosphate [cytosol] + H+ [cytosol] + D-Ribose [cytosol] | several | 3.6.3.17 | 1599__SBML_DOTDSBML_DOT__peg_._1075 | -
rxn05201_c: Hypoxanthine ion-coupled transport | H+ [extracellular] + HYXN [extracellular] ⇌ H+ [cytosol] + HYXN [cytosol] | several | - | 1599__SBML_DOTDSBML_DOT__peg_._592 or 1599__SBML_DOTDSBML_DOT__peg_._618 or 1599__SBML_DOTDSBML_DOT__peg_._890 | -
rxn05192_c: Crotono-betaine ABC transport | H2O [cytosol] + ATP [cytosol] + crotonobetaine [extracellular] → ADP [cytosol] + Phosphate [cytosol] + H+ [cytosol] + crotonobetaine [cytosol] | several | - | (1599__SBML_DOTDSBML_DOT__peg_._1530 or 1599__SBML_DOTDSBML_DOT__peg_._864) and (1599__SBML_DOTDSBML_DOT__peg_._1530 or 1599__SBML_DOTDSBML_DOT__peg_._865) and 1599__SBML_DOTDSBML_DOT__peg_._863 | -
rxn05538_c: Dipeptide transport via ABC system (gly-pro-L) | H2O [cytosol] + ATP [cytosol] + gly-pro-L [extracellular] → ADP [cytosol] + Phosphate [cytosol] + H+ [cytosol] + gly-pro-L [cytosol] | several | 3.A.1.5.- | 1599__SBML_DOTDSBML_DOT__peg_._1334 or 1599__SBML_DOTDSBML_DOT__peg_._1336 or 1599__SBML_DOTDSBML_DOT__peg_._1335 or (1599__SBML_DOTDSBML_DOT__peg_._1338 or 1599__SBML_DOTDSBML_DOT__peg_._504) | -
rxn12849_c: Gly-Leu ABC transporters | H2O [cytosol] + ATP [cytosol] + Gly-Leu [extracellular] → ADP [cytosol] + Phosphate [cytosol] + H+ [cytosol] + Gly-Leu [cytosol] | several | 3.A.1.5.- | 1599__SBML_DOTDSBML_DOT__peg_._1334 or 1599__SBML_DOTDSBML_DOT__peg_._1336 or 1599__SBML_DOTDSBML_DOT__peg_._1335 or (1599__SBML_DOTDSBML_DOT__peg_._1338 or 1599__SBML_DOTDSBML_DOT__peg_._504) | -
rxn05223_c: Biotin ABC transporter | H2O [cytosol] + ATP [cytosol] + BIOT [extracellular] → ADP [cytosol] + Phosphate [cytosol] + H+ [cytosol] + BIOT [cytosol] | several | - | 1599__SBML_DOTDSBML_DOT__peg_._1652 | -
rxn05149_c: ABC-type manganese permease complex | H2O [cytosol] + ATP [cytosol] + Mn2+ [extracellular] → ADP [cytosol] + Phosphate [cytosol] + Mn2+ [cytosol] + H+ [cytosol] | several | 3.6.3.35, 3.A.1.15.-, 7.2.2.c | 1599__SBML_DOTDSBML_DOT__peg_._1097 and 1599__SBML_DOTDSBML_DOT__peg_._1098 and 1599__SBML_DOTDSBML_DOT__peg_._1099 | -
rxn05468_c: O2 transport via diffusion | O2 [extracellular] ⇌ O2 [cytosol] | several | - | - | -
rxn05534_c: Dipeptide transport via ABC system (gly-glu) | H2O [cytosol] + ATP [cytosol] + gly-glu-L [extracellular] → ADP [cytosol] + Phosphate [cytosol] + H+ [cytosol] + gly-glu-L [cytosol] | several | - | 1599__SBML_DOTDSBML_DOT__peg_._1334 or 1599__SBML_DOTDSBML_DOT__peg_._1336 or 1599__SBML_DOTDSBML_DOT__peg_._1335 or (1599__SBML_DOTDSBML_DOT__peg_._1338 or 1599__SBML_DOTDSBML_DOT__peg_._504) | -
rxn05540_c: oligopeptide-transporting ATPase | H2O [cytosol] + ATP [cytosol] + Ala-Gln [extracellular] → ADP [cytosol] + Phosphate [cytosol] + H+ [cytosol] + Ala-Gln [cytosol] | several | 3.6.3.23, 3.A.1.5.- | 1599__SBML_DOTDSBML_DOT__peg_._1334 or 1599__SBML_DOTDSBML_DOT__peg_._1336 or 1599__SBML_DOTDSBML_DOT__peg_._1335 or (1599__SBML_DOTDSBML_DOT__peg_._1338 or 1599__SBML_DOTDSBML_DOT__peg_._504) | -
rxn05197_c: Uracil permease | H+ [extracellular] + Uracil [extracellular] ⇌ H+ [cytosol] + Uracil [cytosol] | several | 2.A.40.-.- | 1599__SBML_DOTDSBML_DOT__peg_._1856 or 1599__SBML_DOTDSBML_DOT__peg_._1806 | -
rxn05536_c: Dipeptide transport via ABC system (met-ala) | H2O [cytosol] + ATP [cytosol] + met-L-ala-L [extracellular] → ADP [cytosol] + Phosphate [cytosol] + H+ [cytosol] + met-L-ala-L [cytosol] | several | 3.A.1.5.- | 1599__SBML_DOTDSBML_DOT__peg_._1334 or 1599__SBML_DOTDSBML_DOT__peg_._1336 or 1599__SBML_DOTDSBML_DOT__peg_._1335 or (1599__SBML_DOTDSBML_DOT__peg_._1338 or 1599__SBML_DOTDSBML_DOT__peg_._504) | -
rxn05546_c: Dipeptide transport via ABC system (gly-asn) | H2O [cytosol] + ATP [cytosol] + gly-asn-L [extracellular] → ADP [cytosol] + Phosphate [cytosol] + H+ [cytosol] + gly-asn-L [cytosol] | several | 3.A.1.5.- | 1599__SBML_DOTDSBML_DOT__peg_._1334 or 1599__SBML_DOTDSBML_DOT__peg_._1336 or 1599__SBML_DOTDSBML_DOT__peg_._1335 or (1599__SBML_DOTDSBML_DOT__peg_._1338 or 1599__SBML_DOTDSBML_DOT__peg_._504) | -
rxn05206_c: Potassium uptake | K+ [extracellular] ⇌ K+ [cytosol] | several | 1.A.1.-.- | 1599__SBML_DOTDSBML_DOT__peg_._1141 | -
rxn05543_c: oligopeptide-transporting ATPase | H2O [cytosol] + ATP [cytosol] + Ala-His [extracellular] → ADP [cytosol] + Phosphate [cytosol] + H+ [cytosol] + Ala-His [cytosol] | several | 3.6.3.23, 3.A.1.5.- | 1599__SBML_DOTDSBML_DOT__peg_._1334 or 1599__SBML_DOTDSBML_DOT__peg_._1336 or 1599__SBML_DOTDSBML_DOT__peg_._1335 or (1599__SBML_DOTDSBML_DOT__peg_._1338 or 1599__SBML_DOTDSBML_DOT__peg_._504) | -
rxn05467_c: CO2 transporter via diffusion | CO2 [extracellular] ⇌ CO2 [cytosol] | several | - | - | -
rxn10832_c: CoA transporter | CoA [extracellular] → CoA [cytosol] | several | - | - | -
rxn10161_c: Octadecanoate transport via proton symport | H+ [extracellular] + ocdca [extracellular] → H+ [cytosol] + ocdca [cytosol] | several | - | - | -
rxn10473_c: chlorideion transport out via diffusion | Cl- [extracellular] → Cl- [cytosol] | several | - | - | -
rxn05255_c: folate transport via proton simport | H+ [extracellular] + Folate [extracellular] → H+ [cytosol] + Folate [cytosol] | several | - | - | -
rxn05514_c: calcium transport in/out via proton antiporter | Ca2+ [extracellular] + H+ [cytosol] → Ca2+ [cytosol] + H+ [extracellular] | several | 2.A.19.-.- | - | -
rxn05175_c: spermidine transport via ABC system | H2O [cytosol] + ATP [cytosol] + Spermidine [extracellular] → ADP [cytosol] + Phosphate [cytosol] + H+ [cytosol] + Spermidine [cytosol] | several | 3.6.3.31 | - | -
rxn05303_c: ARGt2 | L-Arginine [extracellular] + H+ [extracellular] → L-Arginine [cytosol] + H+ [cytosol] | several | - | - | -
rxn05148_c: Heme transport via ABC system | H2O [cytosol] + ATP [cytosol] + Heme [extracellular] → ADP [cytosol] + Phosphate [cytosol] + Heme [cytosol] + H+ [cytosol] | several | - | - | -
rxn10145_c: M-diaminopimelic acid ABC transport | H2O [cytosol] + ATP [cytosol] + meso-2,6-Diaminopimelate [extracellular] → ADP [cytosol] + Phosphate [cytosol] + H+ [cytosol] + meso-2,6-Diaminopimelate [cytosol] | several | 7.4.2.- | - | -
rxn05244_c: Branched chain amino acid:H+ symporter (Isoleucine) | H+ [extracellular] + L-Isoleucine [extracellular] → H+ [cytosol] + L-Isoleucine [cytosol] | several | - | - | -
rxn12664_c: Menaquinone transport | Menaquinone 7 [extracellular] → Menaquinone 7 [cytosol] | several | - | - | -
rxn10124_c: NADH dehydrogenase (demethylmenaquinone-8 & 2.8 protons) | NAD [cytosol] + 2.8 H+ [extracellular] + 2-Demethylmenaquinol 8 [cytosol] → NADH [cytosol] + 3.8 H+ [cytosol] + 2-Demethylmenaquinone 8 [cytosol] | several | 1.6.5.3 | - | -
rxn05645_c: riboflavin transport in via proton symport | H+ [extracellular] + Riboflavin [extracellular] → H+ [cytosol] + Riboflavin [cytosol] | several | - | - | -
rxn05687_c: Transport of putrescine, extracellular | H+ [extracellular] + Putrescine [extracellular] → H+ [cytosol] + Putrescine [cytosol] | several | - | - | -
rxn05663_c: L-tryptophan transport in via proton symport | L-Tryptophan [extracellular] + H+ [extracellular] → L-Tryptophan [cytosol] + H+ [cytosol] | several | 2.A.3.1.- | - | -
rxn13360_c: NADP transporter | NADP [extracellular] → NADP [cytosol] | several | - | - | -
rxn05669_c: L-valine transport in via proton symport | H+ [extracellular] + L-Valine [extracellular] → H+ [cytosol] + L-Valine [cytosol] | several | - | - | -
rxn05651_c: sulfate transport in via proton symport | Sulfate [extracellular] + H+ [extracellular] → Sulfate [cytosol] + H+ [cytosol] | several | 2.A.53.-.- | - | -
rxn10481_c: Copper transport via ABC system | H2O [cytosol] + ATP [cytosol] + Cu2+ [extracellular] → ADP [cytosol] + Phosphate [cytosol] + Cu2+ [cytosol] + H+ [cytosol] | several | - | 1599__SBML_DOTDSBML_DOT__peg_._1515 or 1599__SBML_DOTDSBML_DOT__peg_._1685 or 1599__SBML_DOTDSBML_DOT__peg_._1960 or 1599__SBML_DOTDSBML_DOT__peg_._1992 or 1599__SBML_DOTDSBML_DOT__peg_._721 | -
rxn05528_c: Copper-transporting ATPase | H2O [cytosol] + ATP [cytosol] + Cu2+ [cytosol] → ADP [cytosol] + Phosphate [cytosol] + Cu2+ [extracellular] + H+ [cytosol] | several | 3.6.3.-, 3.6.3.4, 3.A.3.-.- | 1599__SBML_DOTDSBML_DOT__peg_._1515 or 1599__SBML_DOTDSBML_DOT__peg_._1685 or 1599__SBML_DOTDSBML_DOT__peg_._1960 or 1599__SBML_DOTDSBML_DOT__peg_._1992 or 1599__SBML_DOTDSBML_DOT__peg_._721 | -
rxn10571_c: Mg2+-importing ATPase | H2O [cytosol] + ATP [cytosol] + Mg [extracellular] → ADP [cytosol] + Phosphate [cytosol] + H+ [cytosol] + Mg [cytosol] | several | 3.6.3.2, 7.2.2.m | - | -
rxn05616_c: magnesium transport in/out via permease (no H+) | Mg [cytosol] ⇌ Mg [extracellular] | several | 1.A.35.-.- | 1599__SBML_DOTDSBML_DOT__peg_._1623 or 1599__SBML_DOTDSBML_DOT__peg_._577 | -